AGORA2 Helicobacter pylori GAM260ASi: Aminobenzoate degradation
Organism: Helicobacter pylori GAM260ASi
3 reactions and 3 genes.
Reactions are grouped by the subsystem they have in other AGORA2 strains.

1. 4 hydroxybenzoate carboxy lyase phenol forming (4HBZCL)
   4-hydroxybenzoate + H+ ⇌ CO2 + Phenol  (cytoplasm)
   Genes: WP_001951966.1

2. 4-Nitrophenyl phosphate phosphohydrolase (4NTPPH2), EC 3.1.3.1, 3.1.3.2, 3.1.3.41
   4-nitrophenyl phosphate(2-) + H2O → H+ + phosphate + 4-Hydroxynitrobenzene, p-Nitrophenol  (cytoplasm)
   Genes: WP_001951925.1

3. Acylamide aminohydrolase (BZAMAH), EC 3.5.1.4
   Benzamide + H2O → benzoate + Ammonium  (cytoplasm)
   Genes: HMPREF1416_RS06145